Pathway: Degradation of aromatic compounds - Peromyscus leucopus (white-footed mouse)
KEGG pathway pleu01220
Organism: Peromyscus leucopus (white-footed mouse) (Eukaryotes > Animals > Mammals > Rodents)
Derived from the reference map by orthology, which does not show that the pathway is active here.
Class: Pathway map

Microorganisms are known to be capable of degrading diverse chemical substances including man-made chemicals in the environment that are mostly aromatic compounds. This diagram illustrates combination patterns of reaction modules for biodegradation of aromatic compounds, consisting of three main types of ring dihydroxylation modules, followed by meta- or ortho-cleavage modules, together with an optional preprocessing module for converting methyl group to carboxyl group on the aromatic ring.

Reactions
- epsilon-Caprolactone => 6-Hydroxyhexanoic acid. epsilon-Caprolactone + H2O <=> 6-Hydroxyhexanoic acid (R03751, EC 3.1.1.17). Catalysed by gluconolactonase: Rgn (114703799), 114708853.
- 6-Hydroxyhexanoic acid => Adipate semialdehyde. 6-Hydroxyhexanoic acid + NADP+ <=> Adipate semialdehyde + NADPH + H+ (R05231, EC 1.1.1.2). Catalysed by alcohol dehydrogenase (NADP+): Akr1a1 (114707058).
- 1-Hydroxymethylnaphthalene => 1-Naphthaldehyde. 1-Hydroxymethylnaphthalene + NAD+ <=> 1-Naphthaldehyde + NADH + H+ (R06917, EC 1.1.1.1). Catalysed by S-(hydroxymethyl)glutathione dehydrogenase / alcohol dehydrogenase: 114687375.
- (2-Naphthyl)methanol => 2-Naphthaldehyde. (2-Naphthyl)methanol + NAD+ <=> 2-Naphthaldehyde + NADH + H+ (R06927, EC 1.1.1.1). Catalysed by S-(hydroxymethyl)glutathione dehydrogenase / alcohol dehydrogenase: 114687375.
